One subsystem of Model Exported from COBRA Toolbox (hongzhonglu/yeast_GEM_multi_omics_analysis), a genome-scale metabolic model of Saccharomyces cerevisiae S288C: 27 reactions and 3 genes.

- 1D-myo-inositol 1-phosphate (s_0127) ⇌ 1D-myo-inositol 1-phosphate (s_0126) in the cytoplasm. 1D-myo-inositol 1-phosphate transport, no gene assigned.
- ADP (s_0394) ⇌ ADP (s_0395) in the cytoplasm. ADP transport, no gene assigned.
- ATP (s_0434) ⇌ ATP (s_0435) in the cytoplasm. ATP transport, no gene assigned.
- carbon dioxide (s_0456) ⇌ carbon dioxide (s_0457) in the cytoplasm. CO2 transport, no gene assigned.
- coenzyme A (s_0529) ⇌ coenzyme A (s_0530) in the cytoplasm. coenzyme A transport, no gene assigned.
- dolichyl phosphate (s_0645) ⇌ dolichyl phosphate (s_0646) in the cytoplasm. dolichol phosphate transport, no gene assigned.
- ergosta-5,7,22,24(28)-tetraen-3beta-ol (s_0662) ⇌ ergosta-5,7,22,24(28)-tetraen-3beta-ol (s_0663) in the cytoplasm. ergosta-5,6,22,24,(28)-tetraen-3beta-ol transport, no gene assigned.
- ergosterol (s_0667) ⇌ ergosterol (s_0666) in the cytoplasm. ergosterol transport, no gene assigned.
- H+ (s_0794) ⇌ H+ (s_0795) in the cytoplasm. H+ diffusion, no gene assigned.
- hexacosanoyl-CoA (s_0816) ⇌ hexacosanoyl-CoA (s_0817) in the cytoplasm. hexacosanoyl-CoA transport, no gene assigned.
- mannan (s_1107) ⇌ mannan (s_1108) in the cytoplasm. mannan transport, no gene assigned.
- NADP(+) (s_1207) ⇌ NADP(+) (s_1208) in the cytoplasm. NADP(+) transport, no gene assigned.
- NADPH (s_1212) ⇌ NADPH (s_1213) in the cytoplasm. NADPH transport, no gene assigned.
- oxygen (s_1275) ⇌ oxygen (s_1276) in the cytoplasm. O2 transport, no gene assigned.
- palmitoyl-CoA (s_1302) ⇌ palmitoyl-CoA (s_1303) in the cytoplasm. palmitoyl-CoA transport, no gene assigned.
- squalene (s_1447) ⇌ squalene (s_1448) in the cytoplasm. squalene transport, no gene assigned.
- (S)-2,3-epoxysqualene (s_0038) ⇌ (S)-2,3-epoxysqualene (s_0037) in the cytoplasm. squalene-2,3-epoxide transport, no gene assigned.
- tetracosanoyl-CoA (s_1479) ⇌ tetracosanoyl-CoA (s_1480) in the cytoplasm. tetracosanoyl-CoA transport, no gene assigned.
- H2O (s_0803) ⇌ H2O (s_0804) in the cytoplasm. water diffusion, encoded by AQY2 [YLL052C] or AQY1 [YPR192W].
- long-chain base backbone (s_3726) → long-chain base backbone (s_3727) in the cytoplasm. long-chain base transport, no gene assigned. pseudo-reaction part of the SLIMEr formalism (PR #112); units in mg/gDWh
- long-chain base phosphate backbone (s_3728) → long-chain base phosphate backbone (s_3729) in the cytoplasm. long-chain base phosphate transport, no gene assigned. pseudo-reaction part of the SLIMEr formalism (PR #112); units in mg/gDWh
- Zn(2+) (s_3822) ⇌ Zn(2+) (s_3823) in the cytoplasm. Zinc transporter YKE4, encoded by YKE4 [YIL023C]. added after new annotation (PR #142)
- acetate (s_0362) ⇌ acetate (s_0363) in the cytoplasm. acetate transport, no gene assigned.
- H+ (s_0794) + O-phosphoethanolamine (s_1239) ⇌ H+ (s_0795) + O-phosphoethanolamine (s_1240) in the cytoplasm. O-phosphoethanolamine transport, no gene assigned.
- UMP (s_1545) ⇌ UMP (s_3781) in the cytoplasm. UMP transport, no gene assigned.
- glutathione (s_0750) ⇌ glutathione (s_3831) in the cytoplasm. glutathione transport, no gene assigned.
- UDP-D-glucose (s_1543) ⇌ UDP-D-glucose (s_4015) in the cytoplasm. UDP-D-glucose transport, no gene assigned.

Subsystem: Transport [c, er]